The Consensus Genome-Scale Metabolic Model of Yeast (hongzhonglu/digital_cell_course): Phenylalanine, tyrosine and tryptophan biosynthesis
Organism: Saccharomyces cerevisiae S288C
20 reactions and 14 genes.

1. 2-deoxy-D-arabino-heptulosonate 7-phosphate synthetase, EC 2.5.1.54
   D-erythrose 4-phosphate + H2O + phosphoenolpyruvate -> 7-phospho-2-dehydro-3-deoxy-D-arabino-heptonic acid + phosphate  (mitochondrion)
   Genes: ARO3 or ARO4
   KEGG R01826; MetaNetX MNXR97218

2. 3-deoxy-D-arabino-heptulosonate 7-phosphate synthetase, EC 2.5.1.54
   D-erythrose 4-phosphate + H2O + phosphoenolpyruvate -> 7-phospho-2-dehydro-3-deoxy-D-arabino-heptonic acid + phosphate  (cytoplasm)
   Genes: ARO4 or ARO3
   Evidence: PMID 2880280
   KEGG R01826; MetaNetX MNXR97218

3. 3-dehydroquinate synthase, EC 1.1.1.25, 2.5.1.19, 2.7.1.71, 4.2.1.10, 4.2.3.4
   7-phospho-2-dehydro-3-deoxy-D-arabino-heptonic acid -> 3-dehydroquinate + phosphate  (cytoplasm)
   Genes: ARO1
   Evidence: PMID 6355828
   KEGG R03083; MetaNetX MNXR97447

4. 3-dehydroquinate dehydratase, EC 1.1.1.25, 2.5.1.19, 2.7.1.71, 4.2.1.10, 4.2.3.4
   3-dehydroquinate -> 3-dehydroshikimate + H2O  (cytoplasm)
   Genes: ARO1
   KEGG R03084; MetaNetX MNXR97449

5. shikimate dehydrogenase, EC 1.1.1.25, 2.5.1.19, 2.7.1.71, 4.2.1.10, 4.2.3.4
   3-dehydroshikimate + H+ + NADPH -> NADP(+) + shikimate  (cytoplasm)
   Genes: ARO1
   Evidence: PMID 6355828
   KEGG R02413; MetaNetX MNXR104378

6. prephenate dehydrogenase (NADP), EC 1.3.1.13
   NADP(+) + prephenate -> 3-(4-hydroxyphenyl)pyruvate + CO2 + NADPH  (cytoplasm)
   Genes: TYR1
   Evidence: PMID 2697638
   KEGG R01730; MetaNetX MNXR103122

7. tyrosine transaminase, EC 2.6.1.57, 2.6.1.7
   3-(4-hydroxyphenyl)pyruvate + L-alanine <-> L-tyrosine + pyruvate  (cytoplasm)
   Genes: ARO9
   Evidence: PMID 9491082, 9491083
   KEGG R00734; MetaNetX MNXR105000

8. phenylalanine transaminase, EC 2.6.1.58, 2.6.1.7
   L-phenylalanine + pyruvate <-> keto-phenylpyruvate + L-alanine  (cytoplasm)
   Genes: ARO9
   Evidence: PMID 9491082, 9491083
   KEGG R00692; MetaNetX MNXR125716
   Note: MetaNetX ID curated (PR #220) | KEGG ID curated (PR #220)

9. phenylalanine transaminase, EC 2.6.1.39, 2.6.1.57
   2-oxoglutarate + L-phenylalanine <-> keto-phenylpyruvate + L-glutamate  (cytoplasm)
   Genes: ARO8
   Evidence: PMID 9491082, 9491083
   KEGG R00694; MetaNetX MNXR126234
   Note: MetaNetX ID curated (PR #220)

10. tryptophan transaminase, EC 2.6.1.57, 2.6.1.7
   keto-phenylpyruvate + L-tryptophan -> indole-3-pyruvate + L-phenylalanine  (cytoplasm)
   Genes: ARO9
   Evidence: PMID 9491082, 9491083
   KEGG R00684; MetaNetX MNXR104947

11. shikimate kinase, EC 1.1.1.25, 2.5.1.19, 2.7.1.71, 4.2.1.10, 4.2.3.4
   ATP + shikimate -> 3-phosphoshikimic acid + ADP + H+  (cytoplasm)
   Genes: ARO1
   Evidence: PMID 6355828
   KEGG R02412; MetaNetX MNXR104379

12. 3-phosphoshikimate 1-carboxyvinyltransferase, EC 1.1.1.25, 2.5.1.19, 2.7.1.71, 4.2.1.10, 4.2.3.4
   3-phosphoshikimic acid + phosphoenolpyruvate -> 5-O-(1-carboxyvinyl)-3-phosphoshikimic acid + phosphate  (cytoplasm)
   Genes: ARO1
   Evidence: PMID 6355828
   KEGG R03460; MetaNetX MNXR103226

13. chorismate synthase, EC 4.2.3.5
   5-O-(1-carboxyvinyl)-3-phosphoshikimic acid -> chorismate + phosphate  (cytoplasm)
   Genes: ARO2
   Evidence: PMID 8971708
   KEGG R01714; MetaNetX MNXR96709

14. anthranilate synthase, EC 4.1.3.27
   chorismate + L-glutamine -> anthranilate + H+ + L-glutamate + pyruvate  (cytoplasm)
   Genes: TRP2 and TRP3
   Evidence: PMID 8001582
   KEGG R00986; MetaNetX MNXR95843

15. anthranilate phosphoribosyltransferase, EC 2.4.2.18
   anthranilate + PRPP -> diphosphate + N-(5-phospho-beta-D-ribosyl)anthranilate  (cytoplasm)
   Genes: TRP4
   KEGG R01073; MetaNetX MNXR95842

16. phosphoribosylanthranilate isomerase, EC 5.3.1.24
   N-(5-phospho-beta-D-ribosyl)anthranilate -> 1-(2-carboxyphenylamino)-1-deoxy-D-ribulose 5-phosphate  (cytoplasm)
   Genes: TRP1
   Evidence: PMID 348687
   KEGG R03509; MetaNetX MNXR103156

17. indole-3-glycerol-phosphate synthase, EC 4.1.1.48, 4.1.3.27
   1-(2-carboxyphenylamino)-1-deoxy-D-ribulose 5-phosphate + H+ -> 1-C-(indol-3-yl)glycerol 3-phosphate + CO2 + H2O  (cytoplasm)
   Genes: TRP3
   Evidence: PMID 6323449
   KEGG R03508; MetaNetX MNXR100814

18. tryptophan synthase (indoleglycerol phosphate), EC 4.2.1.20
   1-C-(indol-3-yl)glycerol 3-phosphate + L-serine -> glyceraldehyde 3-phosphate + H2O + L-tryptophan  (cytoplasm)
   Genes: TRP5
   Evidence: PMID 6342605
   MetaNetX MNXR132685

19. chorismate mutase, EC 5.4.99.5
   chorismate -> prephenate  (cytoplasm)
   Genes: ARO7
   Evidence: PMID 3027508
   KEGG R01715; MetaNetX MNXR96708

20. prephenate dehydratase, EC 4.2.1.51
   H+ + prephenate -> CO2 + H2O + keto-phenylpyruvate  (cytoplasm)
   Genes: PHA2
   Evidence: PMID 7502583
   KEGG R01373; MetaNetX MNXR126086
   Note: MetaNetX ID curated (PR #220)